# Metabolic pathways - Shewanella aegiceratis (part 3 of 8)
KEGG pathway saeg01100
Organism: Shewanella aegiceratis (Prokaryotes > Bacteria > other Gammaproteobacteria > Shewanella)
Derived from the reference map by orthology, which does not show that the pathway is active here.

## Ubiquinone biosynthesis, prokaryotes, chorismate (+ polyprenyl-PP) => ubiquinol (module M00117, complete in this genome)
8. 5-Methoxy-2-methyl-3-(all-trans-polyprenyl)benzene-1,4-diol <=> 3-Demethylubiquinol. 5-Methoxy-2-methyl-3-(all-trans-polyprenyl)benzene-1,4-diol + Reduced acceptor + Oxygen <=> 3-Demethylubiquinol + Acceptor + H2O (R12067, EC 1.14.99.60). Catalysed by 3-demethoxyubiquinol 3-hydroxylase: K0H80_14950.
9. 3-Demethylubiquinol <=> Ubiquinol. S-Adenosyl-L-methionine + 3-Demethylubiquinol <=> S-Adenosyl-L-homocysteine + Ubiquinol (R12657, EC 2.1.1.64). Catalysed by 2-polyprenyl-6-hydroxyphenyl methylase / 3-demethylubiquinone-9 3-methyltransferase: ubiG.

## Thiamine biosynthesis, prokaryotes, AIR (+ DXP/tyrosine) => TMP/TPP (module M00127, complete in this genome)
1. Sulfur-carrier protein <=> Adenylyl-[sulfur-carrier protein]. Sulfur-carrier protein + ATP <=> Adenylyl-[sulfur-carrier protein] + Diphosphate (R07459, EC 2.7.7.73). Catalysed by sulfur carrier protein ThiS adenylyltransferase: K0H80_10670.
2. Adenylyl-[sulfur-carrier protein] <=> Thiocarboxy-[sulfur-carrier protein]. [Enzyme]-S-sulfanylcysteine + Adenylyl-[sulfur-carrier protein] + Reduced acceptor <=> AMP + Thiocarboxy-[sulfur-carrier protein] + [Enzyme]-cysteine + Acceptor (R07461, EC 2.8.1.4). Catalysed by tRNA uracil 4-sulfurtransferase: thiI (K0H80_14115).
3. New starting compound: L-Tyrosine <=> Iminoglycine. L-Tyrosine + S-Adenosyl-L-methionine + Reduced acceptor <=> Iminoglycine + 4-Cresol + 5'-Deoxyadenosine + L-Methionine + Acceptor (R10246, EC 4.1.99.19). Catalysed by 2-iminoacetate synthase: thiH (K0H80_10655).
4. 1-Deoxy-D-xylulose 5-phosphate + Iminoglycine + Thiocarboxy-[sulfur-carrier protein] <=> 2-[(2R,5Z)-2-Carboxy-4-methylthiazol-5(2H)-ylidene]ethyl phosphate. 1-Deoxy-D-xylulose 5-phosphate + Iminoglycine + Thiocarboxy-[sulfur-carrier protein] <=> 2-[(2R,5Z)-2-Carboxy-4-methylthiazol-5(2H)-ylidene]ethyl phosphate + Sulfur-carrier protein + 2 H2O (R10247, EC 2.8.1.10). Catalysed by thiazole synthase: K0H80_10660.
5. 2-[(2R,5Z)-2-Carboxy-4-methylthiazol-5(2H)-ylidene]ethyl phosphate <=> 2-(2-Carboxy-4-methylthiazol-5-yl)ethyl phosphate. Reaction R09977. No gene is listed for this step.
6. New starting compound: Aminoimidazole ribotide <=> 4-Amino-2-methyl-5-(phosphooxymethyl)pyrimidine. Aminoimidazole ribotide + S-Adenosyl-L-methionine <=> 4-Amino-2-methyl-5-(phosphooxymethyl)pyrimidine + 5'-Deoxyadenosine + L-Methionine + Formate + CO (R03472, EC 4.1.99.17). Catalysed by phosphomethylpyrimidine synthase: thiC (K0H80_10680).
7. 4-Amino-2-methyl-5-(phosphooxymethyl)pyrimidine <=> 4-Amino-5-hydroxymethyl-2-methylpyrimidine diphosphate. ATP + 4-Amino-2-methyl-5-(phosphooxymethyl)pyrimidine <=> ADP + 4-Amino-5-hydroxymethyl-2-methylpyrimidine diphosphate (R04509, EC 2.7.4.7). Catalysed by hydroxymethylpyrimidine kinase / phosphomethylpyrimidine kinase / thiamine-phosphate diphosphorylase: K0H80_10675.
8. 4-Amino-5-hydroxymethyl-2-methylpyrimidine diphosphate + 2-(2-Carboxy-4-methylthiazol-5-yl)ethyl phosphate <=> Thiamin monophosphate. 4-Amino-5-hydroxymethyl-2-methylpyrimidine diphosphate + 2-(2-Carboxy-4-methylthiazol-5-yl)ethyl phosphate <=> Thiamin monophosphate + Diphosphate + CO2 (R10712, EC 2.5.1.3). Catalysed by hydroxymethylpyrimidine kinase / phosphomethylpyrimidine kinase / thiamine-phosphate diphosphorylase: K0H80_10675.
9. Thiamin monophosphate <=> Thiamin diphosphate. ATP + Thiamin monophosphate <=> ADP + Thiamin diphosphate (R00617, EC 2.7.4.16). Catalysed by thiamine-monophosphate kinase: thiL (K0H80_05950).

## Deoxyribonucleotide biosynthesis, ADP/GDP/CDP/UDP => dATP/dGTP/dCTP/dUTP (module M00053, complete in this genome)
1. ADP <=> dADP. dADP + Thioredoxin disulfide + H2O <=> Thioredoxin + ADP (R02017, EC 1.17.4.1). Catalysed by ribonucleoside-diphosphate reductase alpha chain: nrdA (K0H80_09895); ribonucleoside-diphosphate reductase beta chain: nrdB (K0H80_09890).
2. dADP <=> dATP. ATP + dADP <=> ADP + dATP (R01137, EC 2.7.4.6). Catalysed by nucleoside-diphosphate kinase: ndk (K0H80_11780).
3. New starting compound: GDP <=> dGDP. dGDP + Thioredoxin disulfide + H2O <=> GDP + Thioredoxin (R02019, EC 1.17.4.1). Catalysed by ribonucleoside-diphosphate reductase alpha chain: nrdA; ribonucleoside-diphosphate reductase beta chain: nrdB.
4. dGDP <=> dGTP. ATP + dGDP <=> ADP + dGTP (R01857, EC 2.7.4.6). Catalysed by nucleoside-diphosphate kinase: ndk.
5. New starting compound: CDP <=> dCDP. dCDP + Thioredoxin disulfide + H2O <=> Thioredoxin + CDP (R02024, EC 1.17.4.1). Catalysed by ribonucleoside-diphosphate reductase alpha chain: nrdA; ribonucleoside-diphosphate reductase beta chain: nrdB.
6. dCDP <=> dCTP. ATP + dCDP <=> ADP + dCTP (R02326, EC 2.7.4.6). Catalysed by nucleoside-diphosphate kinase: ndk.
7. New starting compound: UDP <=> dUDP. dUDP + Thioredoxin disulfide + H2O <=> Thioredoxin + UDP (R02018, EC 1.17.4.1). Catalysed by ribonucleoside-diphosphate reductase alpha chain: nrdA; ribonucleoside-diphosphate reductase beta chain: nrdB.
8. dUDP <=> dUTP. ATP + dUDP <=> ADP + dUTP (R02331, EC 2.7.4.6). Catalysed by nucleoside-diphosphate kinase: ndk.

## Gluconeogenesis, oxaloacetate => fructose-6P (module M00003, complete in this genome)
1. Oxaloacetate <=> Phosphoenolpyruvate. ATP + Oxaloacetate <=> ADP + Phosphoenolpyruvate + CO2 (R00341, EC 4.1.1.49). Catalysed by phosphoenolpyruvate carboxykinase (ATP): K0H80_18565.
2. Phosphoenolpyruvate <=> 2-Phospho-D-glycerate. 2-Phospho-D-glycerate <=> Phosphoenolpyruvate + H2O (R00658, EC 4.2.1.11). Catalysed by enolase 1/2/3: eno (K0H80_06015).
3. 2-Phospho-D-glycerate <=> 3-Phospho-D-glycerate (R01518, EC 5.4.2.12). Catalysed by 2,3-bisphosphoglycerate-independent phosphoglycerate mutase: gpmM (K0H80_19480).
4. 3-Phospho-D-glycerate <=> 3-Phospho-D-glyceroyl phosphate. ATP + 3-Phospho-D-glycerate <=> ADP + 3-Phospho-D-glyceroyl phosphate (R01512, EC 2.7.2.3). Catalysed by phosphoglycerate kinase: K0H80_03825.
5. 3-Phospho-D-glyceroyl phosphate <=> D-Glyceraldehyde 3-phosphate. D-Glyceraldehyde 3-phosphate + Orthophosphate + NAD+ <=> 3-Phospho-D-glyceroyl phosphate + NADH + H+ (R01061, EC 1.2.1.12). Catalysed by glyceraldehyde 3-phosphate dehydrogenase (phosphorylating): K0H80_10155, gap (K0H80_10165).
6. D-Glyceraldehyde 3-phosphate <=> Glycerone phosphate (R01015, EC 5.3.1.1). Catalysed by triosephosphate isomerase (TIM): tpiA (K0H80_14465).
7. Glycerone phosphate + D-Glyceraldehyde 3-phosphate <=> D-Fructose 1,6-bisphosphate. D-Fructose 1,6-bisphosphate <=> Glycerone phosphate + D-Glyceraldehyde 3-phosphate (R01068, EC 4.1.2.13). Catalysed by fructose-bisphosphate aldolase, class II: fba (K0H80_03830).
8. D-Fructose 1,6-bisphosphate <=> D-Fructose 6-phosphate. D-Fructose 1,6-bisphosphate + H2O <=> D-Fructose 6-phosphate + Orthophosphate (R00762, EC 3.1.3.11). Catalysed by fructose-1,6-bisphosphatase I: K0H80_03930.

## Ubiquinone biosynthesis, O2-independent, prokaryotes, chorismate (+ polyprenyl-PP) => ubiquinol (module M00989, complete in this genome)
1. Chorismate <=> 4-Hydroxybenzoate. Reaction R01302 (K0H80_19170), as in step 1 of module M00117.
2. 4-Hydroxybenzoate + all-trans-Polyprenyl diphosphate <=> 4-Hydroxy-3-polyprenylbenzoate. Reaction R05000 (ubiA), as in step 2 of module M00117.
3. 4-Hydroxy-3-polyprenylbenzoate <=> 2-Polyprenylphenol. Reaction R04985 (ubiD, K0H80_16115), as in step 3 of module M00117.
4. 2-Polyprenylphenol <=> 2-Polyprenyl-6-hydroxyphenol. 2-Polyprenylphenol + Prephenate + Acceptor <=> 2-Polyprenyl-6-hydroxyphenol + Phenylpyruvate + CO2 + Reduced acceptor (R13439, EC 1.97.1.15). Catalysed by 2-(all-trans-polyprenyl)phenol 6-hydroxylase (prephenate) UbiU: K0H80_14235; 2-(all-trans-polyprenyl)phenol 6-hydroxylase (prephenate) UbiV: K0H80_14240.
5. 2-Polyprenyl-6-hydroxyphenol <=> 2-Polyprenyl-6-methoxyphenol. Reaction R08769 (ubiG), as in step 5 of module M00117.
6. 2-Polyprenyl-6-methoxyphenol <=> 2-Methoxy-6-all-trans-polyprenyl-1,4-benzoquinol. 2-Polyprenyl-6-methoxyphenol + Prephenate + Acceptor <=> 2-Methoxy-6-all-trans-polyprenyl-1,4-benzoquinol + Phenylpyruvate + CO2 + Reduced acceptor (R13440, EC 1.97.1.15). Catalysed by 2-(all-trans-polyprenyl)phenol 6-hydroxylase (prephenate) UbiU: K0H80_14235; 2-(all-trans-polyprenyl)phenol 6-hydroxylase (prephenate) UbiV: K0H80_14240.
7. 2-Methoxy-6-all-trans-polyprenyl-1,4-benzoquinol <=> 5-Methoxy-2-methyl-3-(all-trans-polyprenyl)benzene-1,4-diol. Reaction R09737 (ubiE), as in step 7 of module M00117.
8. 5-Methoxy-2-methyl-3-(all-trans-polyprenyl)benzene-1,4-diol <=> 3-Demethylubiquinol. 5-Methoxy-2-methyl-3-(all-trans-polyprenyl)benzene-1,4-diol + Prephenate + Acceptor <=> 3-Demethylubiquinol + Phenylpyruvate + CO2 + Reduced acceptor (R13441, EC 1.97.1.15). Catalysed by 2-(all-trans-polyprenyl)phenol 6-hydroxylase (prephenate) UbiU: K0H80_14235; 2-(all-trans-polyprenyl)phenol 6-hydroxylase (prephenate) UbiV: K0H80_14240.
9. 3-Demethylubiquinol <=> Ubiquinol. Reaction R12657 (ubiG), as in step 9 of module M00117.

## Methylcitrate cycle (module M00982, complete in this genome)
1. Oxaloacetate + Propanoyl-CoA <=> 2-Methylcitrate. 2-Methylcitrate + CoA <=> Propanoyl-CoA + Oxaloacetate + H2O (R00931, EC 2.3.3.5). Catalysed by 2-methylcitrate synthase: prpC.
2. 2-Methylcitrate <=> 2-Methyl-trans-aconitate. 2-Methylcitrate <=> 2-Methyl-trans-aconitate + H2O (R11263, EC 4.2.1.117). Catalysed by 2-methylcitrate dehydratase (2-methyl-trans-aconitate forming): acnD (K0H80_09250).
3. 2-Methyl-trans-aconitate <=> (Z)-But-2-ene-1,2,3-tricarboxylate (R11264, EC 5.3.3.-). Catalysed by 2-methylaconitate isomerase: prpF (K0H80_09255).
4. (Z)-But-2-ene-1,2,3-tricarboxylate <=> (2S,3R)-3-Hydroxybutane-1,2,3-tricarboxylate. (2S,3R)-3-Hydroxybutane-1,2,3-tricarboxylate <=> (Z)-But-2-ene-1,2,3-tricarboxylate + H2O (R04425, EC 4.2.1.99). Catalysed by aconitate hydratase 2 / 2-methylisocitrate dehydratase: acnB.
5. (2S,3R)-3-Hydroxybutane-1,2,3-tricarboxylate <=> Succinate. (2S,3R)-3-Hydroxybutane-1,2,3-tricarboxylate <=> Pyruvate + Succinate (R00409, EC 4.1.3.30). Catalysed by isocitrate/methylisocitrate lyase: aceA (K0H80_06340); methylisocitrate lyase: prpB (K0H80_09240).
6. Succinate <=> Fumarate. Reaction R02164 (K0H80_01685, sdhA, K0H80_08420, sdhC, sdhD, K0H80_01690, K0H80_01675, K0H80_01680), as in step 8 of module M00009.
7. Fumarate <=> (S)-Malate. Reaction R01082 (K0H80_09680, K0H80_00330), as in step 9 of module M00009.
8. (S)-Malate <=> Oxaloacetate. Reaction R00342 (mdh), as in step 10 of module M00009.

## Shikimate pathway, phosphoenolpyruvate + erythrose-4P => chorismate (module M00022, complete in this genome)
1. Phosphoenolpyruvate + D-Erythrose 4-phosphate <=> 2-Dehydro-3-deoxy-D-arabino-heptonate 7-phosphate. Phosphoenolpyruvate + D-Erythrose 4-phosphate + H2O <=> 2-Dehydro-3-deoxy-D-arabino-heptonate 7-phosphate + Orthophosphate (R01826, EC 2.5.1.54). Catalysed by 3-deoxy-7-phosphoheptulonate synthase: aroG (K0H80_04315), K0H80_05310, K0H80_07885.
2. 2-Dehydro-3-deoxy-D-arabino-heptonate 7-phosphate <=> 3-Dehydroquinate. 2-Dehydro-3-deoxy-D-arabino-heptonate 7-phosphate <=> 3-Dehydroquinate + Orthophosphate (R03083, EC 4.2.3.4). Catalysed by 3-dehydroquinate synthase: aroB (K0H80_01125).
3. 3-Dehydroquinate <=> 3-Dehydroshikimate. 3-Dehydroquinate <=> 3-Dehydroshikimate + H2O (R03084, EC 4.2.1.10). Catalysed by 3-dehydroquinate dehydratase II: aroQ (K0H80_17155).
4. 3-Dehydroshikimate <=> Shikimate. Shikimate + NADP+ <=> 3-Dehydroshikimate + NADPH + H+ (R02413, EC 1.1.1.25). Catalysed by shikimate dehydrogenase: aroE (K0H80_19090).
5. Shikimate <=> Shikimate 3-phosphate. ATP + Shikimate <=> ADP + Shikimate 3-phosphate (R02412, EC 2.7.1.71). Catalysed by shikimate kinase: aroK (K0H80_01120).
6. Shikimate 3-phosphate <=> 5-O-(1-Carboxyvinyl)-3-phosphoshikimate. Phosphoenolpyruvate + Shikimate 3-phosphate <=> Orthophosphate + 5-O-(1-Carboxyvinyl)-3-phosphoshikimate (R03460, EC 2.5.1.19). Catalysed by 3-phosphoshikimate 1-carboxyvinyltransferase: aroA (K0H80_09925).
7. 5-O-(1-Carboxyvinyl)-3-phosphoshikimate <=> Chorismate. 5-O-(1-Carboxyvinyl)-3-phosphoshikimate <=> Chorismate + Orthophosphate (R01714, EC 4.2.3.5). Catalysed by chorismate synthase: aroC (K0H80_12340).

## Pyridoxal phosphate biosynthesis, erythrose-4P => pyridoxal-P (module M00124, complete in this genome)
1. D-Erythrose 4-phosphate <=> 4-Phospho-D-erythronate. D-Erythrose 4-phosphate + NAD+ + H2O <=> 4-Phospho-D-erythronate + NADH + H+ (R01825, EC 1.2.1.72). Catalysed by D-erythrose 4-phosphate dehydrogenase: epd (K0H80_03820).
2. 4-Phospho-D-erythronate <=> 2-Oxo-3-hydroxy-4-phosphobutanoate. 4-Phospho-D-erythronate + NAD+ <=> 2-Oxo-3-hydroxy-4-phosphobutanoate + NADH + H+ (R04210, EC 1.1.1.290). Catalysed by erythronate-4-phosphate dehydrogenase: K0H80_11775.
3. 2-Oxo-3-hydroxy-4-phosphobutanoate <=> O-Phospho-4-hydroxy-L-threonine. O-Phospho-4-hydroxy-L-threonine + 2-Oxoglutarate <=> 2-Oxo-3-hydroxy-4-phosphobutanoate + L-Glutamate (R05085, EC 2.6.1.52). Catalysed by phosphoserine aminotransferase: serC (K0H80_09915).
4. O-Phospho-4-hydroxy-L-threonine <=> 2-Amino-3-oxo-4-phosphonooxybutyrate. O-Phospho-4-hydroxy-L-threonine + NAD+ <=> 2-Amino-3-oxo-4-phosphonooxybutyrate + NADH + H+ (R05681, EC 1.1.1.262). Catalysed by 4-hydroxythreonine-4-phosphate dehydrogenase: pdxA (K0H80_04455).
5. 2-Amino-3-oxo-4-phosphonooxybutyrate <=> 3-Amino-2-oxopropyl phosphate. 2-Amino-3-oxo-4-phosphonooxybutyrate <=> 3-Amino-2-oxopropyl phosphate + CO2 (R07406, EC 1.1.1.262). Catalysed by 4-hydroxythreonine-4-phosphate dehydrogenase: pdxA.
6. 3-Amino-2-oxopropyl phosphate <=> Pyridoxine phosphate. 3-Amino-2-oxopropyl phosphate + 1-Deoxy-D-xylulose 5-phosphate <=> Pyridoxine phosphate + Orthophosphate + 2 H2O (R05838, EC 2.6.99.2). Catalysed by pyridoxine 5-phosphate synthase: pdxJ (K0H80_05260).
7. Pyridoxine phosphate <=> Pyridoxal phosphate. Pyridoxine phosphate + Oxygen <=> Hydrogen peroxide + Pyridoxal phosphate (R00278, EC 1.4.3.5). Catalysed by pyridoxamine 5'-phosphate oxidase: pdxH (K0H80_08260).

## UDP-MurNAc biosynthesis, Fru-6P => UDP-MurNAc (module M00995, complete in this genome)
1. D-Fructose 6-phosphate <=> D-Glucosamine 6-phosphate. L-Glutamine + D-Fructose 6-phosphate <=> L-Glutamate + D-Glucosamine 6-phosphate (R00768, EC 2.6.1.16). Catalysed by glutamine---fructose-6-phosphate transaminase (isomerizing): glmS (K0H80_19565).
2. D-Glucosamine 6-phosphate <=> alpha-D-Glucosamine 1-phosphate. alpha-D-Glucosamine 1-phosphate <=> D-Glucosamine 6-phosphate (R02060, EC 5.4.2.10). Catalysed by phosphoglucosamine mutase: glmM (K0H80_14470).
3. alpha-D-Glucosamine 1-phosphate <=> N-Acetyl-alpha-D-glucosamine 1-phosphate. Acetyl-CoA + alpha-D-Glucosamine 1-phosphate <=> CoA + N-Acetyl-alpha-D-glucosamine 1-phosphate (R05332, EC 2.3.1.157). Catalysed by bifunctional UDP-N-acetylglucosamine pyrophosphorylase / glucosamine-1-phosphate N-acetyltransferase: glmU (K0H80_19580).
4. N-Acetyl-alpha-D-glucosamine 1-phosphate <=> UDP-N-acetyl-alpha-D-glucosamine. UTP + N-Acetyl-alpha-D-glucosamine 1-phosphate <=> Diphosphate + UDP-N-acetyl-alpha-D-glucosamine (R00416, EC 2.7.7.23). Catalysed by bifunctional UDP-N-acetylglucosamine pyrophosphorylase / glucosamine-1-phosphate N-acetyltransferase: glmU.
5. UDP-N-acetyl-alpha-D-glucosamine <=> UDP-N-acetyl-3-(1-carboxyvinyl)-D-glucosamine. Phosphoenolpyruvate + UDP-N-acetyl-alpha-D-glucosamine <=> UDP-N-acetyl-3-(1-carboxyvinyl)-D-glucosamine + Orthophosphate (R00660, EC 2.5.1.7). Catalysed by UDP-N-acetylglucosamine 1-carboxyvinyltransferase: murA (K0H80_16815).
6. UDP-N-acetyl-3-(1-carboxyvinyl)-D-glucosamine <=> UDP-N-acetylmuramate. UDP-N-acetylmuramate + NAD+ <=> UDP-N-acetyl-3-(1-carboxyvinyl)-D-glucosamine + NADH + H+ (R03191, EC 1.3.1.98). Catalysed by UDP-N-acetylmuramate dehydrogenase: murB (K0H80_00725). Alternatively: UDP-N-acetylmuramate + NADP+ <=> UDP-N-acetyl-3-(1-carboxyvinyl)-D-glucosamine + NADPH + H+ (R03192, EC 1.3.1.98). Catalysed by UDP-N-acetylmuramate dehydrogenase: murB.

## Tryptophan biosynthesis, chorismate => tryptophan (module M00023, complete in this genome)
1. Chorismate <=> Anthranilate. Chorismate + Ammonia <=> Anthranilate + Pyruvate + H2O (R00985, EC 4.1.3.27). Catalysed by anthranilate synthase component I: K0H80_11470; anthranilate synthase component II: K0H80_11475. Alternatively: Chorismate + L-Glutamine <=> Anthranilate + Pyruvate + L-Glutamate (R00986, EC 4.1.3.27). Catalysed by anthranilate synthase component I: K0H80_11470; anthranilate synthase component II: K0H80_11475.
2. Anthranilate <=> N-(5-Phospho-D-ribosyl)anthranilate. N-(5-Phospho-D-ribosyl)anthranilate + Diphosphate <=> Anthranilate + 5-Phospho-alpha-D-ribose 1-diphosphate (R01073, EC 2.4.2.18). Catalysed by anthranilate phosphoribosyltransferase: trpD (K0H80_11480).
3. N-(5-Phospho-D-ribosyl)anthranilate <=> 1-(2-Carboxyphenylamino)-1-deoxy-D-ribulose 5-phosphate (R03509, EC 5.3.1.24). Catalysed by indole-3-glycerol phosphate synthase / phosphoribosylanthranilate isomerase: trpCF (K0H80_11485).
4. 1-(2-Carboxyphenylamino)-1-deoxy-D-ribulose 5-phosphate <=> Indoleglycerol phosphate. 1-(2-Carboxyphenylamino)-1-deoxy-D-ribulose 5-phosphate <=> Indoleglycerol phosphate + CO2 + H2O (R03508, EC 4.1.1.48). Catalysed by indole-3-glycerol phosphate synthase / phosphoribosylanthranilate isomerase: trpCF.
5. Indoleglycerol phosphate <=> L-Tryptophan. L-Serine + Indoleglycerol phosphate <=> L-Tryptophan + D-Glyceraldehyde 3-phosphate + H2O (R02722, EC 4.2.1.20). Catalysed by tryptophan synthase alpha chain: trpA (K0H80_11495); tryptophan synthase beta chain: trpB (K0H80_11490).

## Glyoxylate cycle (module M00012, complete in this genome)
1. Acetyl-CoA + Oxaloacetate <=> Citrate. Reaction R00351 (K0H80_08400, prpC), as in step 1 of module M00009.
2. Citrate <=> cis-Aconitate. Reaction R01325 (acnB), as in step 2 of module M00009.
3. cis-Aconitate <=> Isocitrate. Reaction R01900 (acnB), as in step 2 of module M00009.
4. Isocitrate <=> Glyoxylate. Isocitrate <=> Succinate + Glyoxylate (R00479, EC 4.1.3.1). Catalysed by isocitrate/methylisocitrate lyase: aceA.
5. Acetyl-CoA + Glyoxylate <=> (S)-Malate. (S)-Malate + CoA <=> Acetyl-CoA + H2O + Glyoxylate (R00472, EC 2.3.3.9). Catalysed by malate synthase: aceB (K0H80_06335).
6. (S)-Malate <=> Oxaloacetate. Reaction R00342 (mdh), as in step 10 of module M00009.

## Pyrimidine deoxyribonucleotide biosynthesis, UDP => dTTP (module M00938, complete in this genome)
1. UDP <=> dUDP. Reaction R02018 (nrdA, nrdB), as in step 7 of module M00053.
2. dUDP <=> dUTP. Reaction R02331 (ndk), as in step 8 of module M00053.
3. dUTP <=> dUMP. dUTP + H2O <=> dUMP + Diphosphate (R02100, EC 3.6.1.23). Catalysed by dUTP diphosphatase: dut (K0H80_17820).
4. dUMP <=> dTMP. dUMP + 5,10-Methylenetetrahydrofolate <=> Dihydrofolate + dTMP (R02101, EC 2.1.1.45). Catalysed by thymidylate synthase: K0H80_05180.
5. dTMP <=> dTDP. ATP + dTMP <=> ADP + dTDP (R02094, EC 2.7.4.9). Catalysed by dTMP kinase: tmk (K0H80_08045).
6. dTDP <=> dTTP. ATP + dTDP <=> ADP + dTTP (R02093, EC 2.7.4.6). Catalysed by nucleoside-diphosphate kinase: ndk.

## Ornithine biosynthesis, glutamate => ornithine (module M00028, complete in this genome)
1. L-Glutamate <=> N-Acetyl-L-glutamate. Acetyl-CoA + L-Glutamate <=> CoA + N-Acetyl-L-glutamate (R00259, EC 2.3.1.1). Catalysed by amino-acid N-acetyltransferase: argA (K0H80_17795).
2. N-Acetyl-L-glutamate <=> N-Acetyl-L-glutamate 5-phosphate. ATP + N-Acetyl-L-glutamate <=> ADP + N-Acetyl-L-glutamate 5-phosphate (R02649, EC 2.7.2.8). Catalysed by acetylglutamate kinase: argB (K0H80_01070).
3. N-Acetyl-L-glutamate 5-phosphate <=> N-Acetyl-L-glutamate 5-semialdehyde. N-Acetyl-L-glutamate 5-semialdehyde + Orthophosphate + NADP+ <=> N-Acetyl-L-glutamate 5-phosphate + NADPH + H+ (R03443, EC 1.2.1.38). Catalysed by N-acetyl-gamma-glutamyl-phosphate reductase: argC (K0H80_01065).
4. N-Acetyl-L-glutamate 5-semialdehyde <=> N-Acetylornithine. N-Acetylornithine + 2-Oxoglutarate <=> N-Acetyl-L-glutamate 5-semialdehyde + L-Glutamate (R02283, EC 2.6.1.11). Catalysed by acetylornithine/N-succinyldiaminopimelate aminotransferase: K0H80_02940.
5. N-Acetylornithine <=> L-Ornithine. N-Acetylornithine + H2O <=> Acetate + L-Ornithine (R00669, EC 3.5.1.16). Catalysed by acetylornithine deacetylase: argE (K0H80_01060).

## Guanine ribonucleotide biosynthesis, IMP => GDP,GTP (module M00050, complete in this genome)
1. IMP <=> Xanthosine 5'-phosphate. IMP + NAD+ + H2O <=> Xanthosine 5'-phosphate + NADH + H+ (R01130, EC 1.1.1.205). Catalysed by IMP dehydrogenase: guaB (K0H80_06445).
2. Xanthosine 5'-phosphate <=> GMP. ATP + Xanthosine 5'-phosphate + Ammonia <=> AMP + Diphosphate + GMP (R01230, EC 6.3.5.2). Catalysed by GMP synthase (glutamine-hydrolysing): guaA (K0H80_06450). Alternatively: ATP + Xanthosine 5'-phosphate + L-Glutamine + H2O <=> AMP + Diphosphate + GMP + L-Glutamate (R01231, EC 6.3.5.2). Catalysed by GMP synthase (glutamine-hydrolysing): guaA.
3. GMP <=> GDP. ATP + GMP <=> ADP + GDP (R00332, EC 2.7.4.8). Catalysed by guanylate kinase: gmk (K0H80_17905).
4. GDP <=> GTP. ATP + GDP <=> ADP + GTP (R00330, EC 2.7.4.6). Catalysed by nucleoside-diphosphate kinase: ndk.

## Pyrimidine ribonucleotide biosynthesis, UMP => UDP/UTP,CDP/CTP (module M00052, complete in this genome)
1. UMP <=> UDP. ATP + UMP <=> ADP + UDP (R00158, EC 2.7.4.22). Catalysed by uridylate kinase: pyrH (K0H80_13450).
2. UDP <=> UTP. ATP + UDP <=> ADP + UTP (R00156, EC 2.7.4.6). Catalysed by nucleoside-diphosphate kinase: ndk.
3. UTP <=> CTP. ATP + UTP + Ammonia <=> ADP + Orthophosphate + CTP (R00571, EC 6.3.4.2). Catalysed by CTP synthase: K0H80_06010. Alternatively: ATP + UTP + L-Glutamine + H2O <=> ADP + Orthophosphate + CTP + L-Glutamate (R00573, EC 6.3.4.2). Catalysed by CTP synthase: K0H80_06010.
4. CTP <=> CDP. ATP + CDP <=> ADP + CTP (R00570, EC 2.7.4.6). Catalysed by nucleoside-diphosphate kinase: ndk.

## ADP-LDmanHep biosynthesis, sedoheptulose-7P => ADP-LDmanHep (module M00064, complete in this genome)
1. Sedoheptulose 7-phosphate <=> D-glycero-beta-D-manno-Heptose 7-phosphate (R05645, EC 5.3.1.28). Catalysed by D-sedoheptulose 7-phosphate isomerase: K0H80_01180.
2. D-glycero-beta-D-manno-Heptose 7-phosphate <=> D-glycero-beta-D-manno-Heptose 1,7-bisphosphate. ATP + D-glycero-beta-D-manno-Heptose 7-phosphate <=> ADP + D-glycero-beta-D-manno-Heptose 1,7-bisphosphate (R05646, EC 2.7.1.167). Catalysed by D-beta-D-heptose 7-phosphate kinase / D-beta-D-heptose 1-phosphate adenosyltransferase: hldE (K0H80_03350).
3. D-glycero-beta-D-manno-Heptose 1,7-bisphosphate <=> D-glycero-beta-D-manno-Heptose 1-phosphate. D-glycero-beta-D-manno-Heptose 1,7-bisphosphate + H2O <=> D-glycero-beta-D-manno-Heptose 1-phosphate + Orthophosphate (R05647, EC 3.1.3.82). Catalysed by D-glycero-D-manno-heptose 1,7-bisphosphate phosphatase: gmhB (K0H80_12045).
4. D-glycero-beta-D-manno-Heptose 1-phosphate <=> ADP-D-glycero-beta-D-manno-heptose. ATP + D-glycero-beta-D-manno-Heptose 1-phosphate <=> Diphosphate + ADP-D-glycero-beta-D-manno-heptose (R05644, EC 2.7.7.70). Catalysed by D-beta-D-heptose 7-phosphate kinase / D-beta-D-heptose 1-phosphate adenosyltransferase: hldE.
5. ADP-D-glycero-beta-D-manno-heptose <=> ADP-L-glycero-beta-D-manno-heptose (R05176, EC 5.1.3.20). Catalysed by ADP-L-glycero-D-manno-heptose 6-epimerase: rfaD (K0H80_18905).

## Tyrosine degradation, tyrosine => homogentisate (module M00044, complete in this genome)
1. L-Tyrosine <=> 3-(4-Hydroxyphenyl)pyruvate. L-Tyrosine + 2-Oxoglutarate <=> 3-(4-Hydroxyphenyl)pyruvate + L-Glutamate (R00734, EC 2.6.1.1, 2.6.1.57, 2.6.1.9). Catalysed by aspartate aminotransferase: K0H80_09920; histidinol-phosphate aminotransferase: hisC; aromatic-amino-acid transaminase: K0H80_10135.
2. 3-(4-Hydroxyphenyl)pyruvate <=> Homogentisate. 3-(4-Hydroxyphenyl)pyruvate + Oxygen <=> Homogentisate + CO2 (R02521, EC 1.13.11.27). Catalysed by 4-hydroxyphenylpyruvate dioxygenase: hppD (K0H80_10985).
3. Homogentisate <=> 4-Maleylacetoacetate. Homogentisate + Oxygen <=> 4-Maleylacetoacetate (R02519, EC 1.13.11.5). Catalysed by homogentisate 1,2-dioxygenase: K0H80_10980.
4. 4-Maleylacetoacetate <=> 4-Fumarylacetoacetate (R03181, EC 5.2.1.2). Catalysed by maleylacetoacetate isomerase: maiA (K0H80_07225).
5. 4-Fumarylacetoacetate <=> Acetoacetate + Fumarate. Acetoacetate + Fumarate <=> 4-Fumarylacetoacetate + H2O (R01364, EC 3.7.1.2). Catalysed by fumarylacetoacetate (FAA) hydrolase: K0H80_07220.

## NAD biosynthesis, aspartate => quinolinate => NAD (module M00115, complete in this genome)
1. L-Aspartate <=> Iminoaspartate. L-Aspartate + Oxygen <=> Iminoaspartate + Hydrogen peroxide (R00481, EC 1.4.3.16). Catalysed by L-aspartate oxidase: nadB (K0H80_05210).
2. Iminoaspartate <=> Quinolinate. Quinolinate + 2 H2O + Orthophosphate <=> Iminoaspartate + Glycerone phosphate (R04292, EC 2.5.1.72). Catalysed by quinolinate synthase: nadA (K0H80_09800).
3. Quinolinate <=> Nicotinate D-ribonucleotide. Nicotinate D-ribonucleotide + Diphosphate + CO2 <=> Quinolinate + 5-Phospho-alpha-D-ribose 1-diphosphate (R03348, EC 2.4.2.19). Catalysed by nicotinate-nucleotide pyrophosphorylase (carboxylating): nadC (K0H80_17525).
4. Nicotinate D-ribonucleotide <=> Deamino-NAD+. ATP + Nicotinate D-ribonucleotide <=> Diphosphate + Deamino-NAD+ (R03005, EC 2.7.7.18). Catalysed by nicotinate-nucleotide adenylyltransferase: nadD (K0H80_15005).
5. Deamino-NAD+ <=> NAD+. ATP + Deamino-NAD+ + Ammonia <=> AMP + Diphosphate + NAD+ (R00189, EC 6.3.1.5). Catalysed by NAD+ synthase: nadE (K0H80_07425).

## Coenzyme A biosynthesis, pantothenate => CoA (module M00120, complete in this genome)
1. Pantothenate <=> D-4'-Phosphopantothenate. ATP + Pantothenate <=> ADP + D-4'-Phosphopantothenate (R03018, EC 2.7.1.33). Catalysed by type I pantothenate kinase: coaA (K0H80_00735).
2. D-4'-Phosphopantothenate <=> (R)-4'-Phosphopantothenoyl-L-cysteine. CTP + D-4'-Phosphopantothenate + L-Cysteine <=> CMP + Diphosphate + (R)-4'-Phosphopantothenoyl-L-cysteine (R04231, EC 6.3.2.5). Catalysed by phosphopantothenoylcysteine decarboxylase / phosphopantothenate---cysteine ligase: coaBC (K0H80_17815).
3. (R)-4'-Phosphopantothenoyl-L-cysteine <=> Pantetheine 4'-phosphate. (R)-4'-Phosphopantothenoyl-L-cysteine <=> Pantetheine 4'-phosphate + CO2 (R03269, EC 4.1.1.36). Catalysed by phosphopantothenoylcysteine decarboxylase / phosphopantothenate---cysteine ligase: coaBC.
4. Pantetheine 4'-phosphate <=> Dephospho-CoA. ATP + Pantetheine 4'-phosphate <=> Diphosphate + Dephospho-CoA (R03035, EC 2.7.7.3). Catalysed by pantetheine-phosphate adenylyltransferase: coaD (K0H80_18895).
5. Dephospho-CoA <=> CoA. ATP + Dephospho-CoA <=> ADP + CoA (R00130, EC 2.7.1.24). Catalysed by dephospho-CoA kinase: coaE (K0H80_17555).

## Biotin biosynthesis, pimeloyl-ACP/CoA => biotin (module M00123, complete in this genome)
1. Pimeloyl-[acyl-carrier protein] <=> 8-Amino-7-oxononanoate. Pimeloyl-[acyl-carrier protein] + L-Alanine <=> 8-Amino-7-oxononanoate + Acyl-carrier protein + CO2 (R10124, EC 2.3.1.47). Catalysed by 8-amino-7-oxononanoate synthase: K0H80_08735.
2. New starting compound: Pimeloyl-CoA <=> 8-Amino-7-oxononanoate. Pimeloyl-CoA + L-Alanine <=> 8-Amino-7-oxononanoate + CoA + CO2 (R03210, EC 2.3.1.47). Catalysed by 8-amino-7-oxononanoate synthase: K0H80_08735.
3. 8-Amino-7-oxononanoate <=> 7,8-Diaminononanoate. S-Adenosyl-L-methionine + 8-Amino-7-oxononanoate <=> S-Adenosyl-4-methylthio-2-oxobutanoate + 7,8-Diaminononanoate (R03231, EC 2.6.1.62). Catalysed by adenosylmethionine---8-amino-7-oxononanoate aminotransferase: bioA (K0H80_08725).
4. 7,8-Diaminononanoate <=> Dethiobiotin. ATP + 7,8-Diaminononanoate + CO2 <=> ADP + Orthophosphate + Dethiobiotin (R03182, EC 6.3.3.3). Catalysed by dethiobiotin synthetase: bioD (K0H80_08745).
5. Dethiobiotin <=> Biotin. Dethiobiotin + Sulfur donor + 2 S-Adenosyl-L-methionine + 2 e- + 2 H+ <=> Biotin + 2 L-Methionine + 2 5'-Deoxyadenosine (R01078, EC 2.8.1.6). Catalysed by biotin synthase: bioB (K0H80_08730).

## Molybdenum cofactor biosynthesis, GTP => molybdenum cofactor (module M00880, complete in this genome)
1. GTP <=> (8S)-3',8-Cyclo-7,8-dihydroguanosine 5'-triphosphate. GTP + S-Adenosyl-L-methionine + Reduced acceptor <=> (8S)-3',8-Cyclo-7,8-dihydroguanosine 5'-triphosphate + 5'-Deoxyadenosine + L-Methionine + Acceptor (R09394, EC 4.1.99.22). Catalysed by GTP 3',8-cyclase: moaA (K0H80_00430), moaA (K0H80_18875).
2. (8S)-3',8-Cyclo-7,8-dihydroguanosine 5'-triphosphate <=> Precursor Z. (8S)-3',8-Cyclo-7,8-dihydroguanosine 5'-triphosphate + H2O <=> Precursor Z + Diphosphate (R11372, EC 4.6.1.17). Catalysed by cyclic pyranopterin monophosphate synthase: moaC (K0H80_00440).
3. Precursor Z <=> Molybdopterin. Precursor Z + 2 Thiocarboxy-[sulfur-carrier protein] <=> Molybdopterin + 2 Sulfur-carrier protein (R09395, EC 2.8.1.12). Catalysed by molybdopterin synthase catalytic subunit: moaE (K0H80_00450).
4. Molybdopterin <=> Adenylated molybdopterin. ATP + Molybdopterin <=> Diphosphate + Adenylated molybdopterin (R09726, EC 2.7.7.75). Catalysed by molybdopterin adenylyltransferase: moaB (K0H80_00435); molybdopterin adenylyltransferase: mog (K0H80_19385).
5. Adenylated molybdopterin <=> Molybdoenzyme molybdenum cofactor. Adenylated molybdopterin + Molybdate <=> Molybdoenzyme molybdenum cofactor + AMP + H2O (R09735, EC 2.10.1.1). Catalysed by molybdopterin molybdotransferase: moeA (K0H80_00220), K0H80_18870.

## Adenine ribonucleotide biosynthesis, IMP => ADP,ATP (module M00049, complete in this genome)
1. IMP <=> N6-(1,2-Dicarboxyethyl)-AMP. GTP + IMP + L-Aspartate <=> GDP + Orthophosphate + N6-(1,2-Dicarboxyethyl)-AMP (R01135, EC 6.3.4.4). Catalysed by adenylosuccinate synthase: K0H80_16775.
2. N6-(1,2-Dicarboxyethyl)-AMP <=> AMP. N6-(1,2-Dicarboxyethyl)-AMP <=> Fumarate + AMP (R01083, EC 4.3.2.2). Catalysed by adenylosuccinate lyase: purB.
3. AMP <=> ADP. ATP + AMP <=> 2 ADP (R00127, EC 2.7.4.3). Catalysed by adenylate kinase: adk (K0H80_11365).
4. ADP <=> ATP. ATP + NDP <=> ADP + Nucleoside triphosphate (R00331, EC 2.7.4.6). Catalysed by nucleoside-diphosphate kinase: ndk.

## Polyamine biosynthesis, arginine => agmatine => putrescine => spermidine (module M00133, complete in this genome)
1. L-Arginine <=> Agmatine. L-Arginine <=> Agmatine + CO2 (R00566, EC 4.1.1.19). Catalysed by arginine decarboxylase: speA (K0H80_08245).
2. Agmatine <=> Putrescine. Agmatine + H2O <=> Putrescine + Urea (R01157, EC 3.5.3.11). Catalysed by agmatinase: speB (K0H80_08255).
3. New starting compound: S-Adenosyl-L-methionine <=> S-Adenosylmethioninamine. S-Adenosyl-L-methionine + H+ <=> S-Adenosylmethioninamine + CO2 (R00178, EC 4.1.1.50). Catalysed by S-adenosylmethionine decarboxylase: K0H80_08250.
4. S-Adenosylmethioninamine + Putrescine <=> Spermidine. S-Adenosylmethioninamine + Putrescine <=> 5'-Methylthioadenosine + Spermidine (R01920, EC 2.5.1.16). Catalysed by spermidine synthase: K0H80_03165.

## CMP-KDO biosynthesis, ribulose-5P => CMP-KDO (module M00063, complete in this genome)
1. D-Ribulose 5-phosphate <=> D-Arabinose 5-phosphate. D-Arabinose 5-phosphate <=> D-Ribulose 5-phosphate (R01530, EC 5.3.1.13). Catalysed by arabinose-5-phosphate isomerase: K0H80_16855.
2. D-Arabinose 5-phosphate <=> 3-Deoxy-D-manno-octulosonate 8-phosphate. 3-Deoxy-D-manno-octulosonate 8-phosphate + Orthophosphate <=> Phosphoenolpyruvate + D-Arabinose 5-phosphate + H2O (R03254, EC 2.5.1.55). Catalysed by 2-dehydro-3-deoxyphosphooctonate aldolase (KDO 8-P synthase): kdsA (K0H80_14825).
